Reactions with no subsystem in Streptococcus salivarius JIM8777
Subsystem of AGORA 1.03 Streptococcus salivarius JIM8777, a genome-scale metabolic model of Streptococcus salivarius JIM8777. It holds 5 reactions and 9 genes.

reaction | equation | compartment | EC | gene rule | PMID
ATP synthase (four protons for one ATP) | ADP [cytosol] + 4 H+ [extracellular space] + phosphate [cytosol] -> ATP [cytosol] + H2O [cytosol] + 3 H+ [cytosol] | several | - | 347253.5.peg.395 and 347253.5.peg.396 and 347253.5.peg.397 and 347253.5.peg.398 and 347253.5.peg.399 and 347253.5.peg.400 and 347253.5.peg.401 and 347253.5.peg.402 | -
NADH dehydrogenase (menaquinone-8 & 0 protons) | H+ + Menaquinone 8 + NADH -> Menaquinol 8 + NAD+ | cytosol | - | g.26457.CDS.1530 | -
NADH dehydrogenase (ubiquinone-8 ) | H+ + NADH + Ubiquinone-8 -> NAD+ + Ubiquinol-8 | cytosol | - | g.26457.CDS.1530 | -
NADH dehydrogenase (demethylmenaquinone-8 & 0 protons) | 2-Demethylmenaquinone 8 + H+ + NADH -> 2-Demethylmenaquinol 8 + NAD+ | cytosol | - | g.26457.CDS.1530 | -
biomass130 | 0.0079397 10-Formyltetrahydrofolate + 0.0079397 2-Demethylmenaquinone 8 + 0.0079397 5-Methyltetrahydrofolate + 0.0079397 acyl carrier protein + 0.0018061 Peptidoglycan polymer (n subunits) + 0.0079397 Adenosylcobalamin + 0.0018061 Anteisoheptadecanoyllipoteichoic acid (n=24), linked, unsubstituted + 0.0018061 Anteisoheptadecanoyllipoteichoic acid (n=24), linked, N-acetyl-D-glucosamine + 0.0018061 Anteisoheptadecanoyllipoteichoic acid (n=24), linked, D-alanine substituted + 0.0018061 Anteisoheptadecanoyllipoteichoic acid (n=24), linked, glucose substituted + 0.26756 L-alanine + 0.0079397 S-Adenosyl-L-methionine + 0.1934 L-argininium(1+) + 0.14833 L-asparagine + 0.14833 L-aspartate(1-) + 41.2914 ATP + 0.0079397 calcium(2+) + 0.0079397 Chloride + 0.0085871 cardiolipin (tetraoctadecanoyl, n-C18:0) + 0.0085871 cardiolipin (14-methyl-hexadecanoyl, anteiso-C17) + 0.0085871 cardiolipin (15-methyl-hexadecanoyl, iso-C17) + 0.0079397 CoA + 0.0079397 Co2+ + 0.026124 CTP + 0.0079397 Cu2+ + 0.056954 L-cysteine + 0.016107 dATP + 0.010769 dCTP + 0.010769 dGTP + DNA replication + 0.016107 dTTP + 0.0079397 FAD + 0.0079397 Fe2+ + 0.0079397 Fe3+ + 0.26101 L-glutamine + 0.26101 L-glutamate(1-) + 0.40933 Glycine + 0.0018061 glycerol teichoic acid (n=45), linked, unsubstituted + 0.0018061 glycerol teichoic acid (n=45), linked, D-ala substituted + 0.0018061 glycerol teichoic acid (n=45), linked, glucose substituted + 0.0079397 Reduced glutathione + 0.042403 GTP + 41.257 H+ + 0.081948 L-histidine + 0.0018061 Isoheptadecanoyllipoteichoic acid (n=24), linked, unsubstituted + 0.0018061 Isoheptadecanoyllipoteichoic acid (n=24), linked, N-acetyl-D-glucosamine + 0.0018061 Isoheptadecanoyllipoteichoic acid (n=24), linked, D-alanine substituted + 0.0018061 Isoheptadecanoyllipoteichoic acid (n=24), linked, glucose substituted + 0.27043 L-isoleucine + 0.0079397 potassium + 0.34746 L-leucine + 0.3237 L-lysinium(1+) + 0.1135 L-methionine + 0.0079397 magnesium + 0.0079397 Mn2+ + 0.0079397 Menaquinone 8 + 0.0079397 NAD+ + 0.0079397 NADP+ + 0.0085871 phosphatidylethanolamine (dioctadecanoyl, n-C18:0) + 0.0085871 Phosphatidylethanolamine (14-methyl-hexadecanoyl, anteiso-C17) + 0.0085871 Phosphatidylethanolamine (15-methyl-hexadecanoyl, iso-C17) + 0.0085871 Phosphatidylglycerol (dioctadecanoyl, n-C18:0) + 0.0085871 Phosphatidylglycerol (14-methyl-hexadecanoyl, anteiso-C17) + 0.0085871 Phosphatidylglycerol (15-methyl-hexadecanoyl, iso-C17) + 0.17619 L-phenylalanine + 0.0079397 Protoheme + 0.16103 L-proline + Protein biosynthesis + 0.0079397 Putrescine + 0.0079397 Pyridoxal 5-phosphate + 0.0079397 Ubiquinone-8 + 0.0079397 Riboflavin + RNA transcription + 0.21675 L-serine + 0.0079397 Siroheme + 0.0079397 sulfate + 0.0079397 Spermidine + 0.0018061 Stearoyllipoteichoic acid (n=24), linked, unsubstituted + 0.0018061 Stearoyllipoteichoic acid (n=24), linked, N-acetyl-D-glucosamine + 0.0018061 Stearoyllipoteichoic acid (n=24), linked, D-alanine substituted + 0.0018061 Stearoyllipoteichoic acid (n=24), linked, glucose substituted + 0.0018061 minor teichoic acid (acetylgalactosamine glucose phosphate, n=30) + 0.0079397 5,6,7,8-Tetrahydrofolate + 0.0079397 Thiamine diphosphate + 0.18684 L-threonine + 0.054496 L-tryptophan + 0.11104 L-tyrosine + 0.0018061 Undecaprenyl diphosphate + 0.028225 UTP + 0.30772 L-valine + 0.0079397 Zinc -> 0.0072242 Peptidoglycan polymer (n-1 subunits) + 41.257 ADP + 0.0079397 apoprotein + Produced biomass + 0.0079397 Cobinamide + 0.0079397 5,6-Dimethylbenzimidazole + 45.354 H2O + 41.2491 phosphate + 0.1849 Diphosphate | cytosol | - | - | -

Genes: 347253.5.peg.395, 347253.5.peg.396, 347253.5.peg.397, 347253.5.peg.398, 347253.5.peg.399, 347253.5.peg.400, 347253.5.peg.401, 347253.5.peg.402, g.26457.CDS.1530